Model Exported from COBRA Toolbox (emilpaulitz/PCM): genome-scale metabolic model of an organism or community that the file does not name
File Triticum_aestivum.pcm.v1.xml in the GitHub repository emilpaulitz/PCM.

The model has 1365 reactions, 1286 metabolites and 2620 genes. Metabolites by compartment: chloroplast 999, chloroplastMembrane 101, plastoglobuli 96, cytosol 77, outerChloroplastEnvelopeMembrane 12, thylakoidLumen 1.

Subsystems (reactions, genes):
- SLIME pseudo reaction: 210, 0
- Reactions with no subsystem: 109, 376
- transport: 82, 7
- export: 52, 0
- 2-Oxocarboxylic acid metabolism: 51, 166
- Nucleotide metabolism: 50, 86
- fatty acid synthesis: 50, 69
- Purine metabolism: 47, 134
- Carotenoid metabolism: 42, 38
- galactolipid synthesis, prokaryotic pathway: 36, 11
- Pyrimidine metabolism: 35, 245
- Arginine and proline metabolism: 31, 105
- porphyrin and chlorophyll metabolism: 30, 103
- Cysteine and methionine metabolism: 28, 92
- Starch and sucrose metabolism: 26, 95
- import: 25, 0
- Valine, leucine and isoleucine biosynthesis: 22, 51
- terpenoid backbone biosynthesis: 21, 65
- exchange: 21, 0
- Pyruvate metabolism: 20, 112
- Calvin-Benson cycle: 20, 121
- Alanine, aspartate and glutamate metabolism: 20, 71
- Aminoacyl-tRNA biosynthesis: 19, 21
- Glycolysis / Gluconeogenesis: 17, 106
- Ubiquinone and other terpenoid-quinone biosynthesis: 17, 19
- Glycine, serine and threonine metabolism: 16, 71
- Phenylalanine, tyrosine and tryptophan biosynthesis: 16, 57
- Valine, leucine and isoleucine degradation: 16, 69
- galactolipid synthesis, eukaryotic pathway: 14, 11
- pseudo reaction: 13, 0
- Pantothenate and CoA biosynthesis: 13, 62
- Nicotinate and nicotinamide metabolism: 13, 64
- Fructose and mannose metabolism: 13, 76
- Riboflavin metabolism: 12, 22
- Galactose metabolism: 12, 22
- Histidine metabolism: 12, 21
- MetaCyc:gluconeogenesis I: 11, 79
- MetaCyc:glycolysis I (from glucose 6-phosphate): 11, 91
- MetaCyc:Calvin-Benson-Bassham cycle: 11, 74
- Phylloquinone biosynthesis: 11, 2
- Glyoxylate and dicarboxylate metabolism: 10, 52
- Butanoate metabolism: 10, 40
- MetaCyc:glycolysis II (from fructose 6-phosphate): 10, 82
- Propanoate metabolism: 10, 42
- MetaCyc:L-histidine biosynthesis: 10, 17
- MetaCyc:L-arginine biosynthesis II (acetyl cycle): 10, 39
- glycerophospholipid metabolism: 9, 18
- Glucosinolate biosynthesis: 9, 17
- MetaCyc:methylerythritol phosphate pathway II: 9, 37
- Water-water cycle: 8, 328
- photorespiration: 8, 34
- MetaCyc:Rubisco shunt: 8, 57
- MetaCyc:glycolysis IV: 8, 77
- Pentose phosphate pathway: 8, 29
- Oxidative phosphate pentose cycle: 8, 52
- Thiamine metabolism: 8, 15
- Strigol biosynthesis: 8, 4
- MetaCyc:L-valine biosynthesis: 7, 24
- Nitrogen metabolism: 7, 19
- Lightreactions: 7, 390
- Glutathione metabolism: 7, 21
- Lysine biosynthesis: 7, 30
- MetaCyc:L-lysine biosynthesis VI: 7, 38
- MetaCyc:sucrose biosynthesis I (from photosynthesis): 7, 61
- Shikimate Pathway: 7, 25
- Tryptophan metabolism: 7, 57
- Cyanoamino acid metabolism: 7, 16
- MetaCyc:2-carboxy-1,4-naphthoquinol biosynthesis: 7, 2
- MetaCyc:sucrose biosynthesis II: 6, 25
- MetaCyc:NAD de novo biosynthesis I: 6, 12
- MetaCyc:L-tryptophan biosynthesis: 6, 20
- MetaCyc:L-leucine biosynthesis: 6, 22
- MetaCyc:methylerythritol phosphate pathway I: 6, 33
- IMP synthesis: 6, 37
- starch degradation: 6, 14
- terpenoid backbone biosynthesis, MEP/DOXP pathway: 6, 22
- THF biosynthesis: 6, 10
- MetaCyc:tetrahydrofolate biosynthesis II: 6, 14
- Tyrosine metabolism: 6, 35
- MetaCyc:vitamin E biosynthesis (tocopherols): 6, 12
- alpha-Linolenic acid metabolism: 6, 13
- MetaCyc:1,4-dihydroxy-2-naphthoate biosynthesis II (plants): 6, 2
- MetaCyc:NAD salvage (plants): 6, 45
- Biosynthesis of various nucleotide sugars: 6, 16
- C5-Branched dibasic acid metabolism: 5, 15
- MetaCyc:L-citrulline biosynthesis: 5, 15
- MetaCyc:UDP-N-acetyl-D-glucosamine biosynthesis II: 5, 19
- MetaCyc:flavin biosynthesis I (bacteria and plants): 5, 14
- Inositol phosphate metabolism: 5, 11
- MetaCyc:urea cycle: 5, 15
- MetaCyc:inosine-5'-phosphate biosynthesis II: 5, 27
- MetaCyc:UMP biosynthesis I: 5, 13
- MetaCyc:chorismate biosynthesis from 3-dehydroquinate: 5, 15
- MetaCyc:L-ornithine biosynthesis I: 5, 15
- Selenocompound metabolism: 5, 18
- ABA precursors: 5, 11
- MetaCyc:D-galactose degradation I (Leloir pathway): 5, 5
- starch synthesis: 5, 34
- Biotin metabolism: 5, 5
- MetaCyc:adenosine nucleotides degradation I: 5, 15
- MetaCyc:nitrogen remobilization from senescing leaves: 4, 30
- MetaCyc:pyrimidine ribonucleotides interconversion: 4, 8
- MetaCyc:glucose and glucose-1-phosphate degradation: 4, 7
- MetaCyc:guanosine ribonucleotides de novo biosynthesis: 4, 13
- MetaCyc:TCA cycle II (plants and fungi): 4, 31
- MetaCyc:TCA cycle variation V (plant): 4, 31
- Sulfur metabolism: 4, 19
- MetaCyc:5-aminoimidazole ribonucleotide biosynthesis I: 4, 13
- MetaCyc:L-arginine biosynthesis I (via L-ornithine): 4, 11
- MetaCyc:L-leucine degradation I: 4, 20
- MetaCyc:L-valine degradation I: 4, 45
- Fatty acid metabolism: 4, 27
- MetaCyc:L-phenylalanine biosynthesis II: 4, 13
- MetaCyc:L-isoleucine degradation I: 4, 26
- MetaCyc:tetrapyrrole biosynthesis I (from glutamate): 4, 17
- MetaCyc:starch biosynthesis: 4, 26
- MetaCyc:sucrose degradation II (sucrose synthase): 4, 19
- MetaCyc:3,8-divinyl-chlorophyllide a biosynthesis I (aerobic, light-dependent): 4, 25
- MetaCyc:heme b biosynthesis I (aerobic): 4, 24
- MetaCyc:dTDP-beta-L-rhamnose biosynthesis: 4, 6
- MetaCyc:stachyose degradation: 4, 6
- MetaCyc:palmitate biosynthesis II (type II fatty acid synthase): 4, 2
- MetaCyc:palmitate biosynthesis III: 4, 2
- glycerolipid metabolism: 4, 12
- lipid remodeling, cold stress: 4, 0
- MetaCyc:jasmonic acid biosynthesis: 4, 11
- cytokinin biosynthesis: 4, 3
- Plastoquinone biosynthesis: 4, 22
- MetaCyc:pyrimidine deoxyribonucleotides de novo biosynthesis I: 4, 5
- MetaCyc:pyrimidine deoxyribonucleotides de novo biosynthesis II: 4, 5
- Porphyrin metabolism: 4, 14
- Pinene, camphor and geraniol degradation: 4, 14
- MetaCyc:NAD salvage pathway V (PNC V cycle): 4, 35
- Ascorbate and aldarate metabolism: 4, 17
- MetaCyc:adenosine ribonucleotides de novo biosynthesis: 3, 9
- MetaCyc:GDP-alpha-D-glucose biosynthesis: 3, 7
- MetaCyc:sucrose degradation III (sucrose invertase): 3, 16
- MetaCyc:glyoxylate cycle: 3, 24
- MetaCyc:L-serine biosynthesis I: 3, 17
- MetaCyc:L-phenylalanine degradation III: 3, 28
- MetaCyc:L-tyrosine biosynthesis II: 3, 3
- MetaCyc:gamma-glutamyl cycle (plant pathway): 3, 9
- MetaCyc:pentose phosphate pathway (non-oxidative branch) I: 3, 22
- MetaCyc:mevalonate pathway I (eukaryotes and bacteria): 3, 18
- MetaCyc:purine deoxyribonucleosides salvage: 3, 8
- MetaCyc:photorespiration I: 3, 15
- MetaCyc:photorespiration III: 3, 15
- MetaCyc:ornithine-citrulline shuttle: 3, 22
- MetaCyc:L-isoleucine biosynthesis I (from threonine): 3, 17
- MetaCyc:GDP-mannose biosynthesis: 3, 16
- MetaCyc:L-Ndelta-acetylornithine biosynthesis: 3, 3
- MetaCyc:L-arginine degradation VI (arginase 2 pathway): 3, 3
- MetaCyc:S-adenosyl-L-methionine salvage II: 3, 7
- MetaCyc:D-galactose detoxification: 3, 6
- lysine synthesis: 3, 17
- diacylglycerol synthesis, chloroplast: 3, 0
- phosphatidylglycerol synthesis, chloroplast: 3, 9
- sulfolipid synthesis, prokaryotic pathway: 3, 9
- oxylipin metabolism: 3, 9
- MetaCyc:NAD(P)/NADPH interconversion: 3, 10
- Exchange and demand reactions: 3, 0
- MetaCyc:pyrimidine ribonucleosides salvage I: 3, 3
- MetaCyc:L-tyrosine degradation I: 3, 24
- MetaCyc:thiamine diphosphate biosynthesis IV (eukaryotes): 3, 5
- Aminobenzoate degradation: 3, 4
- MetaCyc:phytyl diphosphate biosynthesis: 3, 12
- Phenylpropanoid biosynthesis: 3, 10
- MetaCyc:phylloquinol biosynthesis: 3, 4
- MetaCyc:pyrimidine deoxyribonucleosides salvage: 3, 5
- Diterpenoid biosynthesis: 3, 16
- MetaCyc:uracil degradation I (reductive): 3, 9
- MetaCyc:ketogenesis: 3, 12
- MetaCyc:coenzyme A biosynthesis II (eukaryotic): 3, 6
- Chlorocyclohexane and chlorobenzene degradation: 3, 7
- MetaCyc:S-methyl-5-thio-alpha-D-ribose 1-phosphate degradation I: 3, 5
- MetaCyc:allantoin degradation to ureidoglycolate II (ammonia producing): 3, 5
- MetaCyc:L-glutamate degradation IV: 3, 12
- MetaCyc:5-deoxystrigol biosynthesis: 3, 3
- MetaCyc:Inorganic Nitrogen Assimilation: 2, 21
- MetaCyc:ammonia assimilation cycle II: 2, 21
- MetaCyc:glutamate-glutamine shuttle: 2, 21
- MetaCyc:glutathione-peroxide redox reactions: 2, 5
- MetaCyc:UTP and CTP de novo biosynthesis: 2, 8
- MetaCyc:L-alanine degradation II (to D-lactate): 2, 8
- MetaCyc:reactive oxygen species degradation: 2, 8
- MetaCyc:malate-oxaloacetate shuttle II: 2, 12
- MetaCyc:L-homoserine biosynthesis: 2, 18
- MetaCyc:CMP phosphorylation: 2, 5
- MetaCyc:pentose phosphate pathway (oxidative branch) I: 2, 20
- MetaCyc:glutathione biosynthesis: 2, 7
- MetaCyc:beta-alanine biosynthesis II: 2, 10
- MetaCyc:L-citrulline degradation: 2, 9
- MetaCyc:L-threonine biosynthesis: 2, 7
- MetaCyc:3-dehydroquinate biosynthesis I: 2, 10
- MetaCyc:L-proline biosynthesis III (from L-ornithine): 2, 1
- MetaCyc:beta-carotene biosynthesis: 2, 3
- MetaCyc:L-methionine biosynthesis II: 2, 7
- MetaCyc:violaxanthin, antheraxanthin and zeaxanthin interconversion: 2, 1
- MetaCyc:neoxanthin biosynthesis: 2, 3
- MetaCyc:zeaxanthin biosynthesis: 2, 3
- Lysine degradation: 2, 14
- MetaCyc:UDP-alpha-D-glucose biosynthesis: 2, 3
- MetaCyc:cyanate degradation: 2, 5
- MetaCyc:assimilatory sulfate reduction II: 2, 6
- sulfur assimilation: 2, 6
- MetaCyc:assimilatory sulfate reduction IV: 2, 11
- MetaCyc:sulfate activation for sulfonation: 2, 11
- THF recycling: 2, 13
- NAD synthesis: 2, 4
- pyruvate decarboxylation: 2, 16
- lysophosphatidic acid synthesis, chloroplast: 2, 1
- phosphatidic acid synthesis, chloroplast: 2, 0
- MetaCyc:alpha-linolenate metabolites biosynthesis: 2, 5
- MetaCyc:traumatin and (Z)-3-hexen-1-yl acetate biosynthesis: 2, 8
- MetaCyc:trans, trans-farnesyl diphosphate biosynthesis: 2, 0
- MetaCyc:alpha-carotene biosynthesis: 2, 6
- MetaCyc:4-aminobenzoate biosynthesis I: 2, 8
- MetaCyc:ethene biosynthesis I (plants): 2, 8
- MetaCyc:nitric oxide biosynthesis I (plants): 2, 3
- MetaCyc:pyrimidine salvage pathway: 2, 3
- MetaCyc:lysine degradation II: 2, 21
- MetaCyc:pyrimidine deoxyribonucleotide phosphorylation: 2, 5
- MetaCyc:tetrahydrofolate biosynthesis I: 2, 2
- Vitamin B6 metabolism: 2, 11
- MetaCyc:trans-lycopene biosynthesis II (oxygenic phototrophs and green sulfur bacteria): 2, 5
- MetaCyc:L-arginine degradation I (arginase pathway): 2, 3
- Salicylic acid biosynthesis: 2, 0
- MetaCyc:trehalose biosynthesis I: 2, 16
- MetaCyc:putrescine biosynthesis I: 2, 3
- MetaCyc:mannitol degradation II: 2, 20
- MetaCyc:vitamin E biosynthesis (tocotrienols): 2, 8
- Benzoate degradation: 2, 8
- MetaCyc:L-methionine degradation I (to L-homocysteine): 2, 7
- MetaCyc:UTP and CTP dephosphorylation I: 2, 7
- Zeatin biosynthesis: 2, 7
- MetaCyc:phosphopantothenate biosynthesis I: 2, 23
- Degradation of aromatic compounds: 2, 6
- Phosphonate and phosphinate metabolism: 2, 11
- Styrene degradation: 2, 37
- MetaCyc:mannitol biosynthesis: 2, 4
- Steroid biosynthesis: 2, 14
- MetaCyc:pseudouridine degradation: 2, 9
- MetaCyc:allantoin degradation to glyoxylate II: 2, 3
- MetaCyc:biotin biosynthesis from 8-amino-7-oxononanoate I: 2, 2
- Polyketide sugar unit biosynthesis: 2, 3
- MetaCyc:6-hydroxymethyl-dihydropterin diphosphate biosynthesis I: 2, 4
- MetaCyc:allantoin degradation to ureidoglycolate I (urea producing): 2, 2
- MetaCyc:4-aminobutanoate degradation I: 2, 5
- MetaCyc:S-methyl-5'-thioadenosine degradation I: 2, 4
- MetaCyc:cyanide detoxification I: 2, 6
- Pentose and glucuronate interconversions: 2, 5
- Sphingolipid metabolism: 2, 5
- MetaCyc:L-glutamate biosynthesis V: 1, 6
- MetaCyc:glycine degradation: 1, 3
- MetaCyc:ethanol degradation II: 1, 10
- MetaCyc:L-glutamine degradation I: 1, 9
- MetaCyc:L-alanine biosynthesis II: 1, 6
- MetaCyc:L-alanine degradation III: 1, 6
- MetaCyc:superoxide radicals degradation: 1, 6
- MetaCyc:malate-oxaloacetate shuttle I: 1, 7
- MetaCyc:L-aspartate biosynthesis: 1, 12
- MetaCyc:L-aspartate degradation I: 1, 12
- MetaCyc:glycerol-3-phosphate shuttle: 1, 7
- MetaCyc:L-cysteine biosynthesis I: 1, 7
- MetaCyc:adenosine deoxyribonucleotides de novo biosynthesis I: 1, 5
- MetaCyc:photosynthesis light reactions I (plastocyanin): 1, 5
- MetaCyc:L-phenylalanine biosynthesis III (cytosolic, plants): 1, 13
- MetaCyc:gallate biosynthesis: 1, 0
- MetaCyc:L-proline biosynthesis I (from L-glutamate): 1, 0
- MetaCyc:L-proline degradation I: 1, 0
- MetaCyc:seleno-amino acid biosynthesis (plants): 1, 7
- MetaCyc:abscisic acid biosynthesis: 1, 8
- MetaCyc:ascorbate glutathione cycle: 1, 24
- MetaCyc:CO2 fixation into oxaloacetate (anaplerotic): 1, 4
- UMP synthesis: 1, 4
- MetaCyc:L-glutamine biosynthesis I: 1, 15
- MetaCyc:ammonia assimilation cycle I: 1, 15
- glutamine synthesis: 1, 15
- MetaCyc:nitrate reduction II (assimilatory): 1, 2
- nitrate assimilation: 1, 2
- pyrophosphate recycling: 1, 3
- PRPP synthesis: 1, 14
- MetaCyc:UDP-alpha-D-galactose biosynthesis: 1, 0
- UDP-galactose synthesis: 1, 0
- CDP-diacylglycerol synthesis, chloroplast: 1, 1
- phosphatidylglycerophosphate synthesis, chloroplast: 1, 0
- sulfolipid synthesis, eukaryotic pathway: 1, 7
- MetaCyc:sulfoquinovosyl diacylglycerol biosynthesis: 1, 6
- lipid remodeling, heat shock stress: 1, 0
- MetaCyc:geranyl diphosphate biosynthesis: 1, 0
- MetaCyc:polyisoprenoid biosynthesis: 1, 0
- MetaCyc:geranylgeranyl diphosphate biosynthesis: 1, 0
- MetaCyc:plaunotol biosynthesis: 1, 0
- Redox cofactors: 1, 0
- MetaCyc:lutein biosynthesis: 1, 3
- MetaCyc:L-asparagine biosynthesis I: 1, 0
- MetaCyc:trans-zeatin biosynthesis: 1, 3
- MetaCyc:adenine and adenosine salvage II: 1, 2
- MetaCyc:3-(4-hydroxyphenyl)pyruvate biosynthesis: 1, 14
- MetaCyc:phytate degradation I: 1, 4
- MetaCyc:D-myo-inositol (1,4,5)-trisphosphate degradation: 1, 4
- MetaCyc:myo-inositol biosynthesis: 1, 4
- MetaCyc:guanosine deoxyribonucleotides de novo biosynthesis I: 1, 5
- MetaCyc:lysine degradation III: 1, 16
- MetaCyc:detoxification of reactive carbonyls in chloroplasts: 1, 7
- MetaCyc:methylglyoxal degradation III: 1, 7
- MetaCyc:methylglyoxal degradation I: 1, 20
- MetaCyc:methylglyoxal degradation VIII: 1, 20
- MetaCyc:selenate reduction: 1, 4
- Carotenoid biosynthesis: 1, 3
- MetaCyc:D-sorbitol degradation I: 1, 7
- MetaCyc:nonaprenyl diphosphate biosynthesis I: 1, 6
- MetaCyc:putrescine biosynthesis III: 1, 2
- MetaCyc:salicylate biosynthesis I: 1, 0
- MetaCyc:salicylate biosynthesis II: 1, 0
- MetaCyc:pyrimidine nucleobases salvage I: 1, 2
- MetaCyc:4-amino-2-methyl-5-diphosphomethylpyrimidine biosynthesis I: 1, 6
- MetaCyc:putrescine biosynthesis II: 1, 1
- MetaCyc:L-glutamate degradation I: 1, 2
- MetaCyc:ent-kaurene biosynthesis I: 1, 1
- Metabolism of xenobiotics by cytochrome P450: 1, 3
- MetaCyc:coumarin biosynthesis (via 2-coumarate): 1, 6
- Monoterpenoid biosynthesis: 1, 6
- MetaCyc:NADH repair (eukaryotes): 1, 3
- MetaCyc:NADPH repair (eukaryotes): 1, 3
- MetaCyc:S-adenosyl-L-methionine biosynthesis: 1, 5
- MetaCyc:adenine and adenosine salvage VI: 1, 10
- MetaCyc:L-ornithine biosynthesis II: 1, 1
- MetaCyc:guanosine nucleotides degradation I: 1, 7
- MetaCyc:guanosine nucleotides degradation II: 1, 7
- MetaCyc:eumelanin biosynthesis: 1, 9
- Isoquinoline alkaloid biosynthesis: 1, 2
- MetaCyc:salidroside biosynthesis: 1, 8
- MetaCyc:cytokinin-O-glucosides biosynthesis: 1, 7
- Biosynthesis of unsaturated fatty acids: 1, 3
- MetaCyc:hexaprenyl diphosphate biosynthesis: 1, 4
- MetaCyc:homocysteine and cysteine interconversion: 1, 11
- MetaCyc:heptaprenyl diphosphate biosynthesis: 1, 6
- Steroid degradation: 1, 6
- MetaCyc:plastoquinol-9 biosynthesis I: 1, 1
- Sesquiterpenoid and triterpenoid biosynthesis: 1, 1
- Flavonoid biosynthesis: 1, 5
- MetaCyc:octaprenyl diphosphate biosynthesis: 1, 13
- MetaCyc:L-arginine degradation X (arginine monooxygenase pathway): 1, 28
- MetaCyc:indole-3-acetate biosynthesis II: 1, 28
- MetaCyc:pyrimidine deoxyribonucleotides dephosphorylation: 1, 0
- MetaCyc:1D-myo-inositol hexakisphosphate biosynthesis III (Spirodela polyrrhiza): 1, 0
- MetaCyc:UDP-beta-L-arabinose biosynthesis I (from UDP-alpha-D-xylose): 1, 4
- MetaCyc:UDP-alpha-D-galacturonate biosynthesis I (from UDP-D-glucuronate): 1, 9
- MetaCyc:phosphatidylethanolamine biosynthesis II: 1, 5
- MetaCyc:pyrimidine ribonucleosides salvage II: 1, 2
- MetaCyc:UDP-alpha-D-xylose biosynthesis: 1, 9
- MetaCyc:urea degradation II: 1, 1
- MetaCyc:GDP-L-fucose biosynthesis II (from L-fucose): 1, 2
- MetaCyc:VTC2 cycle: 1, 3
- MetaCyc:UDP-alpha-D-galacturonate biosynthesis II (from D-galacturonate): 1, 2
- Steroid hormone biosynthesis: 1, 16
- Anthocyanin biosynthesis: 1, 22
- MetaCyc:anthocyanidin modification (Arabidopsis): 1, 22
- MetaCyc:GDP-L-fucose biosynthesis I (from GDP-D-mannose): 1, 2
- MetaCyc:gamma-glutamyl cycle: 1, 2
- MetaCyc:L-asparagine degradation I: 1, 8
- MetaCyc:guanine and guanosine salvage III: 1, 0
- MetaCyc:4-aminobutanoate degradation IV: 1, 3
- MetaCyc:pyruvate fermentation to (S)-lactate: 1, 2
- MetaCyc:heme a biosynthesis: 1, 1
- Lipopolysaccharide biosynthesis: 1, 2
- MetaCyc:fructose 2,6-bisphosphate biosynthesis: 1, 4
- MetaCyc:cyanide degradation: 1, 2
- MetaCyc:cinnamate esters biosynthesis: 1, 19
- MetaCyc:D-mannose degradation I: 1, 2
- MetaCyc:coniferin metabolism: 1, 0
- MetaCyc:glycerol degradation I: 1, 2
- MetaCyc:UDP-beta-L-rhamnose biosynthesis: 1, 3
- MetaCyc:L-serine biosynthesis II: 1, 2
- MetaCyc:UDP-alpha-D-glucuronate biosynthesis (from myo-inositol): 1, 1
- MetaCyc:glycine biosynthesis: 1, 2
- MetaCyc:UDP-alpha-D-glucuronate biosynthesis (from UDP-glucose): 1, 4
- MetaCyc:sphingolipid biosynthesis (plants): 1, 3

Biomass reaction BiomassRxn (biomass): 5 H2O, water + 10 Adenosine 5-triphosphate + Nicotinamide adenine dinucleotide + 6 Nicotinamide adenine dinucleotide phosphate - reduced + 2.5 O2, oxygen + Glucose + 5 H+, proton + Pigments + Proteins + Lipid + Starch, X+5 glucose units + Secondary metabolites and precursors prod. in chloroplast => 5 Nicotinamide adenine dinucleotide phosphate + 10 Adenosine 5-diphosphate + 10 Orthophosphate

Biomass reaction PigmentPool (biomass): 0.1305 beta-Carotene + [PR010401] Chlorophyll_a + 0.3212 [PR010401] Chlorophyll_b + 0.0112 Zeaxanthin + 0.0112 Antheraxanthin + 0.1497 Lutein + 0.0596 neoxanthin + 0.0112 Violaxanthin => Pigments